Lipopolysaccharide Biosynthesis / Recycling in Escherichia coli str. K-12 substr. MG1655
Subsystem of m9-EX_fru_e10.0Context_Model (extrevaro/e-merlin), a genome-scale metabolic model of Escherichia coli str. K-12 substr. MG1655. It holds 44 reactions and 42 genes.
The model file names no subsystems; reactions are grouped by the subsystem or pathway that their identifiers have in BiGG, VMH, KEGG or MetaCyc, so a group may be only a fragment of its pathway.

1. 3-deoxy -D-manno-octulosonic -acid 8-phosphate synthase (KDOPS), EC 2.5.1.55
   D-Arabinose 5-phosphate + H2O + Phosphoenolpyruvate => 3-Deoxy-D-manno-octulosonate 8-phosphate + Phosphate  (cytosol)
   Genes: kdsA

2. 3-deoxy-manno-octulosonate-8-phosphatase (KDOPP), EC 3.1.3.45
   H2O + 3-Deoxy-D-manno-octulosonate 8-phosphate => 3-Deoxy-D-manno-2-octulosonate + Phosphate  (cytosol)
   Genes: kdsC

3. 3-deoxy-manno-octulosonate cytidylyltransferase (KDOCT2), EC 2.7.7.38
   CTP C9H12N3O14P3 + 3-Deoxy-D-manno-2-octulosonate => CMP-3-deoxy-D-manno-octulosonate + Diphosphate  (cytosol)
   Genes: kdsB

4. 3-deoxy-D-manno-octulosonic acid transferase (MOAT), EC 2.4.99.12
   CMP-3-deoxy-D-manno-octulosonate + 2,3,2'3'-Tetrakis(beta-hydroxymyristoyl)-D-glucosaminyl-1,6-beta-D-glucosamine 1,4'-bisphosphate => CMP C9H12N3O8P + H+ + KDO-lipid IV(A)  (cytosol)
   Genes: waaA

5. 3-deoxy-D-manno-octulosonic acid transferase (MOAT2), EC 2.4.99.13
   CMP-3-deoxy-D-manno-octulosonate + KDO-lipid IV(A) => CMP C9H12N3O8P + H+ + KDO(2)-lipid IV(A)  (cytosol)
   Genes: waaA

6. Endotoxin Synthesis (lauroyl transferase) (EDTXS1), EC 2.3.1.241
   Dodecanoyl-ACP (n-C12:0ACP) + KDO(2)-lipid IV(A) => Acyl carrier protein + KDO(2)-lipid IV(A) with laurate  (cytosol)
   Genes: lpxL

7. UDP-N-acetylglucosamine acyltransferase (UAGAAT), EC 2.3.1.129
   (R)-3-Hydroxytetradecanoyl-[acyl-carrier protein] + UDP-N-acetyl-D-glucosamine <=> Acyl carrier protein + UDP-3-O-(3-hydroxytetradecanoyl)-N-acetylglucosamine  (cytosol)
   Genes: lpxA and acpP

8. UDP-3-O-acetylglucosamine deacetylase (UHGADA), EC 3.5.1.108
   H2O + UDP-3-O-(3-hydroxytetradecanoyl)-N-acetylglucosamine => Acetate + UDP-3-O-(3-hydroxytetradecanoyl)-D-glucosamine  (cytosol)
   Genes: lpxC

9. UDP-3-O-(3-hydroxymyristoyl)glucosamine acyltransferase (U23GAAT), EC 2.3.1.191
   (R)-3-Hydroxytetradecanoyl-[acyl-carrier protein] + UDP-3-O-(3-hydroxytetradecanoyl)-D-glucosamine => Acyl carrier protein + H+ + UDP-2,3-bis(3-hydroxytetradecanoyl)glucosamine  (cytosol)
   Genes: lpxD

10. Lipid A disaccaride synthase (LPADSS), EC 2.4.1.182
   2,3-Bis(3-hydroxytetradecanoyl)-beta-D-glucosaminyl 1-phosphate + UDP-2,3-bis(3-hydroxytetradecanoyl)glucosamine => H+ + Lipid A Disaccharide + UDP C9H11N2O12P2  (cytosol)
   Genes: lpxB

11. Tetraacyldisaccharide 4'kinase (TDSK), EC 2.7.1.130
   ATP C10H12N5O13P3 + Lipid A Disaccharide => ADP C10H12N5O10P2 + H+ + 2,3,2'3'-Tetrakis(beta-hydroxymyristoyl)-D-glucosaminyl-1,6-beta-D-glucosamine 1,4'-bisphosphate  (cytosol)
   Genes: lpxK

12. UDP-sugar hydrolase (USHD), EC 3.6.1.54
   H2O + UDP-2,3-bis(3-hydroxytetradecanoyl)glucosamine => 2 H+ + 2,3-Bis(3-hydroxytetradecanoyl)-beta-D-glucosaminyl 1-phosphate + UMP C9H11N2O9P  (cytosol)
   Genes: lpxH

13. Endotoxin Synthesis (myristoyl transferase) (EDTXS2), EC 2.3.1.243
   KDO(2)-lipid IV(A) with laurate + Myristoyl-ACP (n-C14:0ACP) => Acyl carrier protein + KDO(2)-lipid (A)  (cytosol)
   Genes: lpxM

14. Heptosyltransferase I (LPS core synthesis) (HEPT1), EC 2.4
   ADP-L-glycero-D-manno-heptose + KDO(2)-lipid (A) => ADP C10H12N5O10P2 + H+ + Heptosyl-kdo2-lipidA  (cytosol)
   Genes: waaC

15. Heptosyltransferase II (LPS core synthesis) (HEPT2), EC 2
   ADP-L-glycero-D-manno-heptose + Heptosyl-kdo2-lipidA => ADP C10H12N5O10P2 + H+ + Heptosyl-heptosyl-kdo2-lipidA  (cytosol)
   Genes: waaF

16. LPS heptose kinase I (LPS core synthesis) (HEPK1)
   ATP C10H12N5O13P3 + Heptosyl-heptosyl-kdo2-lipidA => ADP C10H12N5O10P2 + H+ + Phospho-heptosyl-heptosyl-kdo2-lipidA  (cytosol)
   Genes: waaP

17. Heptosyltransferase III (LPS core synthesis) (HEPT3)
   ADP-L-glycero-D-manno-heptose + Phospho-heptosyl-heptosyl-kdo2-lipidA => ADP C10H12N5O10P2 + H+ + Heptosyl-phospho-heptosyl-heptosyl-kdo2-lipidA  (cytosol)
   Genes: waaQ

18. LPS heptose kinase II (LPS core synthesis) (HEPK2)
   ATP C10H12N5O13P3 + Heptosyl-phospho-heptosyl-heptosyl-kdo2-lipidA => ADP C10H12N5O10P2 + H+ + Phospho-heptosyl-phospho-heptosyl-heptosyl-kdo2-lipidA  (cytosol)
   Genes: waaY

19. 3-deoxy-D-manno-octulosonic acid transferase III (LPS core biosynthesis) (MOAT3C)
   CMP-3-deoxy-D-manno-octulosonate + Phospho-heptosyl-phospho-heptosyl-heptosyl-kdo2-lipidA => CMP C9H12N3O8P + H+ + Kdo-phospho-heptosyl-phospho-heptosyl-heptosyl-kdo2-lipidA  (cytosol)
   Genes: waaZ

20. Rhamnosyltransferase I (LPS core biosynthesis) (RHAT1)
   DTDP-L-rhamnose + Kdo-phospho-heptosyl-phospho-heptosyl-heptosyl-kdo2-lipidA => DTDP C10H13N2O11P2 + H+ + Inner core oligosaccharide lipid A (E coli)  (cytosol)
   Genes: waaS

21. Glucosyltransferase I (LPS core synthesis) (GLCTR1)
   Inner core oligosaccharide lipid A (E coli) + UDPglucose => Glucosyl-inner core oligosaccharide lipid A + H+ + UDP C9H11N2O12P2  (cytosol)
   Genes: waaG

22. Galactosyltransferase I (LPS core synthesis) (GALT1)
   Glucosyl-inner core oligosaccharide lipid A + UDPglucose => Galactosyl-glucosyl-inner core oligosaccharide lipid A + H+ + UDP C9H11N2O12P2  (cytosol)
   Genes: waaB

23. Glucosyltransferase II (LPS core synthesis) (GLCTR2)
   Galactosyl-glucosyl-inner core oligosaccharide lipid A + UDPglucose => Glucosyl-galactosyl-glucosyl-inner core oligosaccharide lipid A + H+ + UDP C9H11N2O12P2  (cytosol)
   Genes: waaO

24. Glucosyltransferase III (LPS core synthesis) (GLCTR3)
   Glucosyl-galactosyl-glucosyl-inner core oligosaccharide lipid A + UDPglucose => Glucosyl-glucosyl-galactosyl-glucosyl-inner core oligosaccharide lipid A + H+ + UDP C9H11N2O12P2  (cytosol)
   Genes: waaJ

25. Heptosyltransferase IV (LPS core synthesis) (HEPT4), EC 2.4.1.56
   ADP-L-glycero-D-manno-heptose + Glucosyl-glucosyl-galactosyl-glucosyl-inner core oligosaccharide lipid A => ADP C10H12N5O10P2 + Core oligosaccharide lipid A + H+  (cytosol)
   Genes: waaU

26. Core oligosaccharide lipid A transport via ABC system (periplasm) (COLIPAabcpp)
   ATP C10H12N5O13P3 [cytosol] + Core oligosaccharide lipid A [cytosol] + H2O [cytosol] => ADP C10H12N5O10P2 [cytosol] + Core oligosaccharide lipid A [periplasm] + H+ [cytosol] + Phosphate [cytosol]
   Genes: msbA

27. Core oligosaccharide lipid A transport via ABC system (periplasm to extracellular) (COLIPAabctex)
   ATP C10H12N5O13P3 [cytosol] + Core oligosaccharide lipid A [periplasm] + H2O [cytosol] => ADP C10H12N5O10P2 [cytosol] + Core oligosaccharide lipid A [extracellular space] + H+ [cytosol] + Phosphate [cytosol]
   Genes: lptC and lptA and lptB and lptF and lptG

28. Core oligosaccharide lipid A:hexadecanoate transferase (n-C16:0) (extracellular membrane) (LIPAHT2ex)
   Core oligosaccharide lipid A + H+ + Hexadecanoate (n-C16:0) => H2O + Hepta-acylated core oligosaccharide lipid A (E. coli)  (extracellular space)
   Genes: pagP

29. 4-amino-4-deoxy-L-arabinotransferase (LPS lipid A modification, periplasmic face of membrane)) (LA4NTpp)
   Core oligosaccharide lipid A + Undecaprenyl phosphate-4-amino-4-deoxy-L-arabinose => 4-Amino-4-deoxy-L-arabinose modified core oligosaccharide lipid A + Undecaprenyl phosphate  (periplasm)
   Genes: arnT

30. Lipid A transport via ABC system (periplasm) (LIPAabcpp)
   ATP C10H12N5O13P3 [cytosol] + H2O [cytosol] + KDO(2)-lipid (A) [cytosol] => ADP C10H12N5O10P2 [cytosol] + H+ [cytosol] + KDO(2)-lipid (A) [periplasm] + Phosphate [cytosol]
   Genes: msbA

31. Phosphoethanolamine transferase (c-C16:1) (PETNT161pp)
   KDO(2)-lipid (A) + Phosphatidylethanolamine (dihexadec-9enoyl, n-C16:1) => 1,2-Diacyl-sn-glycerol (dihexadec-9-enoyl, n-C16:1) + Phosphoethanolamine KDO(2)-lipid (A)  (periplasm)
   Genes: eptB

32. Phosphoethanolamine transferase (c-C16:1) (PETNT181pp)
   KDO(2)-lipid (A) + Phosphatidylethanolamine (dioctadec-11-enoyl, n-C18:1) => 1,2-Diacyl-sn-glycerol (dioctadec-11-enoyl, n-C18:1) + Phosphoethanolamine KDO(2)-lipid (A)  (periplasm)
   Genes: eptB

33. Lipid (cold) A transport via ABC system (periplasm) (LIPACabcpp)
   ATP C10H12N5O13P3 [cytosol] + H2O [cytosol] + Cold adapted KDO(2)-lipid (A) [cytosol] => ADP C10H12N5O10P2 [cytosol] + H+ [cytosol] + Cold adapted KDO(2)-lipid (A) [periplasm] + Phosphate [cytosol]
   Genes: msbA

34. Lipid A:hexadecanoate transferase (n-C16:0) (extracellular membrane) (LIPAHTex)
   H+ + Hexadecanoate (n-C16:0) + KDO(2)-lipid (A) => H2O + Hepta-acylated KDO(2)-lipid (A)  (extracellular space)
   Genes: pagP

35. Sedoheptulose 7-phosphate isomerase (S7PI), EC 5.3.1.28
   Sedoheptulose 7-phosphate => D-Glycero-D-manno-heptose 7-phosphate  (cytosol)
   Genes: gmhA

36. D-glycero-D-manno-heptose 7-phosphate kinase (GMHEPK)
   ATP C10H12N5O13P3 + D-Glycero-D-manno-heptose 7-phosphate => ADP C10H12N5O10P2 + D-Glycero-D-manno-heptose 1,7-bisphosphate + H+  (cytosol)
   Genes: hldE

37. D-glycero-D-manno-heptose 1,7-bisphosphate phosphatase (GMHEPPA)
   D-Glycero-D-manno-heptose 1,7-bisphosphate + H2O => D-Glycero-D-manno-heptose 1-phosphate + Phosphate  (cytosol)
   Genes: gmhB

38. D-glycero-D-manno-hepose 1-phosphate adenyltransferase (GMHEPAT), EC 2.7.7.70
   ATP C10H12N5O13P3 + D-Glycero-D-manno-heptose 1-phosphate + H+ => ADP-D-glycero-D-manno-heptose + Diphosphate  (cytosol)
   Genes: hldE

39. ADP-D-glycero-D-manno-heptose epimerase (AGMHE), EC 5.1.3.20
   ADP-D-glycero-D-manno-heptose => ADP-L-glycero-D-manno-heptose  (cytosol)
   Genes: rfaD

40. UDP-glucuronate C-4'' decarboxylase (UDPGDC), EC 1.1.1.305
   NAD+ + UDP-D-glucuronate => CO2 + NADH + UDP-4-keto-pyranose  (cytosol)
   Genes: arnA

41. UDP-4''-ketopentose:UDP-4-amino-4-deoxy-L-arabinose aminotransferase (UDPKAAT), EC 2.6.1.87
   L-Glutamate + UDP-4-keto-pyranose <=> 2-Oxoglutarate + Uridine 5''-diphospho-{beta}-4-deoxy-4-amino-L-arabinose  (cytosol)
   Genes: arnB

42. UDP-L-Ara4N formyltransferase (ULA4NFT), EC 2.1.2.13
   10-Formyltetrahydrofolate + Uridine 5''-diphospho-{beta}-4-deoxy-4-amino-L-arabinose => H+ + 5,6,7,8-Tetrahydrofolate + Uridine 5''-diphospho-{beta}-4-deoxy-4-formamido-L-arabinose  (cytosol)
   Genes: arnA

43. Undecaprenyl phosphate-L-Ara4FN transferase (UPLA4FNT)
   Undecaprenyl phosphate + Uridine 5''-diphospho-{beta}-4-deoxy-4-formamido-L-arabinose => Undecaprenyl phosphate-4-amino-4-formyl-L-arabinose + UDP C9H11N2O12P2  (cytosol)
   Genes: arnC

44. Undecaprenyl phosphate-L-Ara4FN formylase (UPLA4FNF)
   H2O + Undecaprenyl phosphate-4-amino-4-formyl-L-arabinose => Formate + Undecaprenyl phosphate-4-amino-4-deoxy-L-arabinose  (cytosol)
   Genes: arnD

Genes: rfaD, msbA, lptC, lptA, lptB, lptF, lptG, lpxL, lpxM, waaG, waaO, waaB, waaJ, hldE, waaP, gmhB, waaY, waaC, waaF, waaQ, waaU, kdsB, kdsC, kdsA, arnT, lpxB, pagP, waaA, waaZ, eptB, gmhA, lpxK, lpxD, lpxA, acpP, lpxH, waaS, arnA, arnB, lpxC, arnD, arnC